Cardiolipin Biosynthesis CL(12:0/a-13:0/17:0/21:0) (SMP0191733)

Organism: Homo sapiens
Category: Metabolite Pathway / Metabolic

Summary:
Cardiolipin (CL) is an important component of the inner mitochondrial membrane where it constitutes about 20% of the total lipid composition. It is essential for the optimal function of numerous enzymes that are involved in mitochondrial energy metabolism (Wikipedia). Cardiolipin biosynthesis occurs mainly in the mitochondria, but there also exists an alternative synthesis route for CDP-diacylglycerol that takes place in the endoplasmic reticulum. This second route may supplement this pathway. All membrane-localized enzymes are coloured dark green in the image. First, dihydroxyacetone phosphate (or glycerone phosphate) from glycolysis is used by the cytosolic enzyme glycerol-3-phosphate dehydrogenase [NAD(+)] to synthesize sn-glycerol 3-phosphate. Second, the mitochondrial outer membrane enzyme glycerol-3-phosphate acyltransferase esterifies an acyl-group to the sn-1 position of sn-glycerol 3-phosphate to form 1-acyl-sn-glycerol 3-phosphate (lysophosphatidic acid or LPA). Third, the enzyme 1-acyl-sn-glycerol-3-phosphate acyltransferase converts LPA into phosphatidic acid (PA or 1,2-diacyl-sn-glycerol 3-phosphate) by esterifying an acyl-group to the sn-2 position of the glycerol backbone. PA is then transferred to the inner mitochondrial membrane to continue cardiolipin synthesis. Fourth, magnesium-dependent phosphatidate cytidylyltransferase catalyzes the conversion of PA into CDP-diacylglycerol. Fifth, CDP-diacylglycerol--glycerol-3-phosphate 3-phosphatidyltransferase synthesizes phosphatidylglycerophosphate (PGP). Sixth, phosphatidylglycerophosphatase and protein-tyrosine phosphatase dephosphorylates PGP to form phosphatidylglycerol (PG). Last, cardiolipin synthase catalyzes the synthesis of cardiolipin by transferring a phosphatidyl group from a second CDP-diacylglycerol to PG. It requires a divalent metal cation cofactor.

References:
PMID 16678169, PMID 21173190, PMID 22409430, PMID 16460752, PMID 24549054, PMID 7772607, PMID 14702039, PMID 17974005